2702.179 (emmamglass/Gardnerella_Pangenome): Fatty acid biosynthesis
Organism: Gardnerella vaginalis
36 reactions and 6 genes.
The model file names no subsystems; reactions are grouped by the subsystem or pathway that their identifiers have in BiGG, VMH, KEGG or MetaCyc, so a group may be only a fragment of its pathway.
Gene identifiers with a prefix, such as gva:HMPREF0424_0949, appear to be sequence matches in KEGG and can belong to other species.

reaction | equation | compartment | EC | gene rule | PMID
Acyl-Coenzyme A Ligase | Palmitate + ATP + CoA -> Palmitoyl-CoA + PPi + AMP + H+ | cytosol | 6.2.1.3 | gva:HMPREF0424_0949 or gva:HMPREF0424_0860 or gva:HMPREF0424_0812 | -
3-Oxo-Dodecanoyl-[Acyl-Carrier Protein] Reductase | D-3-Hydroxydodecanoyl-[acp] + NADP <-> 3-oxododecanoyl-acp + NADPH | cytosol | 1.1.1.100, 2.3.1.85, 2.3.1.86 | gva:HMPREF0424_1197 | -
3-oxo-dodecanoyl-[acyl-carrier protein] synthase | Decanoyl-ACP + Malonyl-acyl-carrierprotein- <-> CO2 + 3-oxododecanoyl-acp + ACP | cytosol | 2.3.1.179, 2.3.1.180, 2.3.1.41 | gva:HMPREF0424_1197 | -
3-oxoacyl-[acyl-carrier-protein] synthase | Myristoyl-ACP + Malonyl-acyl-carrierprotein- <-> 3-oxohexadecanoyl-acp + CO2 + ACP | cytosol | 2.3.1.179, 2.3.1.180, 2.3.1.41 | gva:HMPREF0424_1197 | -
(3R)-3-Hydroxypalmitoyl-[acyl-carrier-protein]:NADP+ oxidoreductase | R-3-hydroxypalmitoyl-acyl-carrierprotein- + NADP + 2 H+ <-> NADPH + 3-oxohexadecanoyl-acp | cytosol | 1.1.1.100, 2.3.1.85, 2.3.1.86 | gva:HMPREF0424_1197 | -
Acetoacetyl-[Acyl-Carrier Protein] Synthase | Acetyl-ACP + Malonyl-acyl-carrierprotein- <-> Acetoacetyl-ACP + CO2 + ACP | cytosol | 2.3.1.179, 2.3.1.180, 2.3.1.41 | gva:HMPREF0424_1197 | -
(3R)-3-Hydroxybutanoyl-[acyl-carrier protein]:NADP+ oxidoreductase | (R)-3-Hydroxybutanoyl-[acyl-carrier protein] + NADP <-> NADPH + Acetoacetyl-ACP | cytosol | 1.1.1.100, 2.3.1.85, 2.3.1.86 | gva:HMPREF0424_1197 | -
3-Oxoacyl-[Acyl-Carrier-Protein] Synthase Homolog | hexadecanoyl-acp + H+ + Malonyl-acyl-carrierprotein- <-> 3-Oxostearoyl-[acp] + CO2 + ACP | cytosol | 2.3.1.-, 2.3.1.179, 2.3.1.41 | gva:HMPREF0424_1197 | -
Beta-Ketoacyl-Acp Synthetase | Dodecanoyl-ACP + Malonyl-acyl-carrierprotein- <-> CO2 + 3-oxotetradecanoyl-acp + ACP | cytosol | 2.3.1.179, 2.3.1.180, 2.3.1.41 | gva:HMPREF0424_1197 | -
3-Oxo-Meristoyl-[Acyl-Carrier Protein] Reductase | HMA + NADP <-> 3-oxotetradecanoyl-acp + NADPH | cytosol | 1.1.1.100, 2.3.1.85, 2.3.1.86 | gva:HMPREF0424_1197 | -
FabD | Malonyl-CoA + H+ + ACP <-> CoA + Malonyl-acyl-carrierprotein- | cytosol | 2.3.1.39, 2.3.1.85, 2.3.1.86 | gva:HMPREF0424_1197 | -
3-oxo-decanoyl-[acyl-carrier protein] synthase | Octanoyl-ACP + Malonyl-acyl-carrierprotein- <-> 3-oxodecanoyl-acp + CO2 + ACP | cytosol | 2.3.1.179, 2.3.1.180, 2.3.1.41 | gva:HMPREF0424_1197 | -
(3R)-3-Hydroxydecanoyl-[acyl-carrier-protein]:NADP+ oxidoreductase | (R)-3-Hydroxydecanoyl-[acyl-carrier protein] + NADP <-> NADPH + H+ + 3-oxodecanoyl-acp | cytosol | 1.1.1.100, 2.3.1.85, 2.3.1.86 | gva:HMPREF0424_1197 | -
3-oxoacyl-[acyl-carrier-protein] synthase III, beta-ketoacyl-ACP synthase III / 3-ketoacyl-acyl carrier protein synthase III (KAS III) | Acetyl-CoA + ACP <-> CoA + Acetyl-ACP | cytosol | 2.3.1.179, 2.3.1.180, 2.3.1.38 | gva:HMPREF0424_1197 | -
3-oxo-hexanoyl-[acyl-carrier protein] synthase | Butyryl-ACP + Malonyl-acyl-carrierprotein- <-> 3-Oxohexanoyl-[acp] + CO2 + ACP | cytosol | 2.3.1.179, 2.3.1.180, 2.3.1.41 | gva:HMPREF0424_1197 | -
3-Hydroxyhexanoyl-[Acyl-Carrier Protein] Reductase | NADP + D-3-Hydroxyhexanoyl-[acp] <-> NADPH + 3-Oxohexanoyl-[acp] | cytosol | 1.1.1.100, 2.3.1.85, 2.3.1.86 | gva:HMPREF0424_1197 | -
3-oxo-octanoyl-[acyl-carrier protein] synthase | H+ + Hexanoyl-ACP + Malonyl-acyl-carrierprotein- <-> CO2 + 3-oxooctanoyl-acp + ACP | cytosol | 2.3.1.179, 2.3.1.180, 2.3.1.41 | gva:HMPREF0424_1197 | -
(3R)-3-Hydroxyoctanoyl-[acyl-carrier-protein]:NADP+ oxidoreductase | (R)-3-Hydroxyoctanoyl-[acyl-carrier protein] + NADP <-> 3-oxooctanoyl-acp + NADPH + H+ | cytosol | 1.1.1.100, 2.3.1.85, 2.3.1.86 | gva:HMPREF0424_1197 | -
3-oxoacyl-[acyl-carrier-protein] reductase | NADPH + H+ + 3-Oxostearoyl-[acp] <-> NADP + 3-Hydroxystearoyl-[acp] | cytosol | 1.1.1.100 | gva:HMPREF0424_1197 | -
3-Hydroxyacyl-Thioester Dehydratase | 3-Hydroxystearoyl-[acp] <-> (2E)-Octadecenoyl-[acp] + H2O | cytosol | 4.2.1.- | gva:HMPREF0424_1197 | -
Trans-Octadec-2-Enoyl-[Acyl-Carrier-Protein] Reductase | Stearoyl-[acyl-carrier protein] + NAD <-> NADH + H+ + (2E)-Octadecenoyl-[acp] | cytosol | 1.3.1.-, 1.3.1.9 | gva:HMPREF0424_1197 or sgy:Sgly_3035 | -
Trans Dodec-2-Enoyl-[Acp] Reductase | Dodecanoyl-ACP + NAD <-> (2E)-Dodecenoyl-[acp] + NADH + 2 H+ | cytosol | 1.3.1.9, 2.3.1.86 | gva:HMPREF0424_1197 or sgy:Sgly_3035 | -
Fatty-Acid Synthase | D-3-Hydroxydodecanoyl-[acp] <-> H2O + (2E)-Dodecenoyl-[acp] | cytosol | 2.3.1.85, 2.3.1.86, 4.2.1.58 | gva:HMPREF0424_1197 | -
2enoyl-acp reductase (c10:0) | Decanoyl-ACP + NAD <-> (2E)-Decenoyl-[acp] + NADH + 2 H+ | cytosol | 1.3.1.9, 2.3.1.86 | gva:HMPREF0424_1197 or sgy:Sgly_3035 | -
Fatty-Acid Synthase | (R)-3-Hydroxydecanoyl-[acyl-carrier protein] <-> H2O + H+ + (2E)-Decenoyl-[acp] | cytosol | 2.3.1.85, 2.3.1.86, 4.2.1.58 | gva:HMPREF0424_1197 | -
Fatty-Acid Synthase | (R)-3-Hydroxyoctanoyl-[acyl-carrier protein] <-> (2E)-Octenoyl-[acp] + H2O | cytosol | 2.3.1.85, 2.3.1.86, 4.2.1.58 | gva:HMPREF0424_1197 | -
Trans Oct-2-Enoyl-[Acp] Reductase | Octanoyl-ACP + NAD <-> NADH + H+ + (2E)-Octenoyl-[acp] | cytosol | 1.3.1.9, 2.3.1.86 | gva:HMPREF0424_1197 or sgy:Sgly_3035 | -
Fatty-Acid Synthase | HMA <-> (2E)-Tetradecenoyl-[acp] + H2O | cytosol | 2.3.1.85, 2.3.1.86, 4.2.1.59 | gva:HMPREF0424_1197 | -
C-acyltransferase(decarboxylating, oxoacyl- and enoyl-reducing) | NAD + Myristoyl-ACP <-> NADH + 2 H+ + (2E)-Tetradecenoyl-[acp] | cytosol | 1.3.1.9, 2.3.1.86 | gva:HMPREF0424_1197 or sgy:Sgly_3035 | -
2enoyl-acp reductase (c16:0) | NAD + hexadecanoyl-acp <-> (2E)-Hexadecenoyl-[acp] + NADH + H+ | cytosol | 1.3.1.9, 2.3.1.86 | gva:HMPREF0424_1197 or sgy:Sgly_3035 | -
Fatty-Acid Synthase | 2 H+ + R-3-hydroxypalmitoyl-acyl-carrierprotein- <-> H2O + (2E)-Hexadecenoyl-[acp] | cytosol | 2.3.1.85, 2.3.1.86, 4.2.1.61 | gva:HMPREF0424_1197 | -
Trans Hex-2-Enoyl-[Acp]-Reductase | Hexanoyl-ACP + NAD <-> (2E)-Hexenoyl-[acp] + NADH + H+ | cytosol | 1.3.1.9, 2.3.1.86 | gva:HMPREF0424_1197 or sgy:Sgly_3035 | -
Fatty-Acid Synthase | D-3-Hydroxyhexanoyl-[acp] <-> H2O + (2E)-Hexenoyl-[acp] | cytosol | 2.3.1.85, 2.3.1.86, 4.2.1.58 | gva:HMPREF0424_1197 | -
2enoyl-acp reductase (c4:0) | Butyryl-ACP + NAD <-> But-2-enoyl-[acyl-carrier protein] + NADH + 2 H+ | cytosol | 1.3.1.9, 2.3.1.86 | gva:HMPREF0424_1197 or sgy:Sgly_3035 | -
Crotonoyl-[Acyl-Carrier-Protein] Hydratase | (R)-3-Hydroxybutanoyl-[acyl-carrier protein] <-> H2O + But-2-enoyl-[acyl-carrier protein] | cytosol | 4.2.1.58 | gva:HMPREF0424_1197 | -
ACCOACr | ATP + Acetyl-CoA + H2CO3 -> ADP + Phosphate + H+ + Malonyl-CoA | cytosol | 6.4.1.2 | gva:HMPREF0424_1199 | -

Genes: gva:HMPREF0424_0949, gva:HMPREF0424_0860, gva:HMPREF0424_0812, gva:HMPREF0424_1197, sgy:Sgly_3035, gva:HMPREF0424_1199